Path2Models BMID000000140945: Thiamine metabolism
Organism: Streptococcus pyogenes M1 GAS
4 reactions and 5 genes.
The model assigns no subsystems; reactions are grouped by the KEGG pathway of their KEGG reaction, so a group may be only a fragment of its pathway. Arrows are two-way because the pipeline did not curate directions.

1. L-cysteine:[ThiI] sulfurtransferase, EC 2.8.1.7
   L-cysteine zwitterion + [Enzyme]-cysteine <=> L-alanine zwitterion + [Enzyme]-S-sulfanylcysteine  (intracellular)
   Genes: SPy_0288 or SPy_0816 or SPy_1122

2. R07461
   [Enzyme]-S-sulfanylcysteine + C15813 <=> C15814  (intracellular)
   Genes: SPy_0817

3. ATP:4-amino-2-methyl-5-phosphomethylpyrimidine phosphotransferase, EC 2.7.4.7
   2-Methyl-4-amino-5-hydroxymethylpyrimidine diphosphate + ADP <=> ATP + 4-amino-2-methyl-5-phosphonatomethylpyrimidine(2-)  (intracellular)
   Genes: MetaCyc_GJ81_1561_MONOMER

4. ATP:4-amino-5-hydroxymethyl-2-methylpyrimidine 5-phosphotransferase, EC 2.7.1.49
   H(+) + ADP + 4-amino-2-methyl-5-phosphonatomethylpyrimidine(2-) <=> ATP + 4-amino-5-hydroxymethyl-2-methylpyrimidine  (intracellular)
   Genes: MetaCyc_GJ81_1561_MONOMER

Genes: SPy_0817, SPy_0288, SPy_0816, SPy_1122, MetaCyc_GJ81_1561_MONOMER